A KEGG organism pathway
Organism: Mycoplasmoides genitalium M2288 (Prokaryotes > Bacteria > Mycoplasmatota > Mycoplasmoides)
The steps and any description are KEGG's general ones. This genome's genes are matched to them by orthology.

[Reactions]
* Adenylyl-[sulfur-carrier protein] => Thiocarboxy-[sulfur-carrier protein]. [Enzyme]-S-sulfanylcysteine + Adenylyl-[sulfur-carrier protein] + Reduced acceptor <=> AMP + Thiocarboxy-[sulfur-carrier protein] + [Enzyme]-cysteine + Acceptor (R07461, EC 2.8.1.4). Catalysed by tRNA uracil 4-sulfurtransferase: CM5_02210.
* Thiamin monophosphate => Thiamine. Thiamin monophosphate + H2O <=> Thiamine + Orthophosphate (R02135, EC 3.1.3.100). Catalysed by ribosome biogenesis GTPase / thiamine phosphate phosphatase: CM5_00615.
* Thiamin diphosphate => Thiamin monophosphate. Thiamin diphosphate + H2O <=> Thiamin monophosphate + Orthophosphate (R00615, EC 3.6.1.-). Catalysed by ribosome biogenesis GTPase / thiamine phosphate phosphatase: CM5_00615.
* Thiamin diphosphate => Thiamin triphosphate. Thiamin diphosphate + ADP <=> Thiamin triphosphate + AMP (R11319, EC 2.7.4.3). Catalysed by adenylate kinase: CM5_00975.

This pathway is Thiamine metabolism - Mycoplasmoides genitalium M2288.
KEGG pathway mgu00730
Class: Metabolism > Metabolism of cofactors and vitamins
